# De Novo Triacylglycerol Biosynthesis TG(21:0/16:0/17:0) (SMP0108364, PW109406)

Organism: Bos taurus
Category: Metabolite Pathway / Metabolic
Propagated by homology from SMP0026349

## Summary
A triglyceride (TG, triacylglycerol, TAG, or triacylglyceride) is an ester derived from glycerol and three fatty acids. Triglycerides are the main constituents of body fat in humans and other animals, as well as vegetable fat. They are also present in the blood to enable the bidirectional transference of adipose fat and blood glucose from the liver, and are a major component of human skin oils (Wikipedia). De novo biosynthesis of triglycerides is also known as the phosphatidic acid pathway, and it is mainly associated with the liver and adipose tissue. All membrane-localized enzymes are coloured dark green in the image. First, dihydroxyacetone phosphate (or glycerone phosphate) from glycolysis is used by the cytosolic enzyme glycerol-3-phosphate dehydrogenase [NAD(+)] to synthesize sn-glycerol 3-phosphate. Second, the mitochondrial outer membrane enzyme glycerol-3-phosphate acyltransferase esterifies an acyl-group to the sn-1 position of sn-glycerol 3-phosphate to form 1-acyl-sn-glycerol 3-phosphate (lysophosphatidic acid or LPA). The next three steps are localized to the endoplasmic reticulum membrane. The enzyme 1-acyl-sn-glycerol-3-phosphate acyltransferase converts LPA into phosphatidic acid (1,2-diacyl-sn-glycerol 3-phosphate) by esterifying an acyl-group to the sn-2 position of the glycerol backbone. Next, magnesium-dependent phosphatidate phosphatase catalyzes the conversion of phosphatidic acid into diacylglycerol. Last, the enzyme diacylglycerol O-acyltransferase synthesizes triacylglycerol from diacylglycerol and a fatty acyl-CoA.

## Proteins
Glycerol-3-phosphate dehydrogenase [NAD(+)], cytoplasmic (GPD1, Q5EA88); Dihydroxyacetone phosphate acyltransferase (GNPAT, A4IF87); Lipin 1 (LPIN1, E1BPE8); Diacylglycerol O-acyltransferase 1 (DGAT1, Q8MK44); 1-acyl-sn-glycerol-3-phosphate acyltransferase alpha (AGPAT1, Q95JH2)

## Metabolites
Coenzyme A; DG(21:0/16:0/0:0); Dihydroxyacetone phosphate; Glycerol 3-phosphate; Heneicosanoyl-CoA; Heptadecanoyl-CoA; Hydrogen Ion; LPA(21:0/0:0); NAD; NADH; PA(21:0/16:0); Palmityl-CoA; Phosphate; TG(21:0/16:0/17:0); Water

## Steps
1. NADH + Dihydroxyacetone phosphate + Hydrogen Ion => NAD + Glycerol 3-phosphate; catalysed by Glycerol-3-phosphate dehydrogenase [NAD(+)], cytoplasmic (GPD1)
2. Heneicosanoyl-CoA + Glycerol 3-phosphate => Coenzyme A + LPA(21:0/0:0); catalysed by Dihydroxyacetone phosphate acyltransferase (GNPAT)
3. Transport: LPA(21:0/0:0) [Mitochondrial Outer Membrane] => LPA(21:0/0:0) [Endoplasmic Reticulum Membrane]
4. LPA(21:0/0:0) + Palmityl-CoA => Coenzyme A + PA(21:0/16:0); catalysed by 1-acyl-sn-glycerol-3-phosphate acyltransferase alpha (AGPAT1)
5. Water + PA(21:0/16:0) => DG(21:0/16:0/0:0) + Phosphate; catalysed by Lipin 1 (LPIN1)
6. DG(21:0/16:0/0:0) + Heptadecanoyl-CoA => TG(21:0/16:0/17:0) + Coenzyme A; catalysed by Diacylglycerol O-acyltransferase 1 (DGAT1)

## Linked pathways
Glycolysis via Dihydroxyacetone phosphate

## References
PMID 8944226, PMID 16305752, PMID 11860120, PMID 19393038, PMID 11827942, PMID 12077321